One subsystem of Phenylobacterium-zucineum (paromita98/RECONSTRUCTION-OF-GENOME-SCALE-METABOLIC-MODEL), a genome-scale metabolic model of Phenylobacterium zucineum: 3 reactions and 2 genes.

- Pyruvate + L-Phenylalanine <-> L-Alanine + Phenylpyruvate in the cytosol. L-phenylalanine:pyruvate aminotransferase (EC 2.6.1.58), no gene assigned.
- Pyruvate + L-Tyrosine <-> L-Alanine + p-hydroxyphenylpyruvate in the cytosol. L-tyrosine:pyruvate aminotransferase (EC 2.6.1.58), no gene assigned.
- 2-Oxoglutarate + L-Phenylalanine <-> L-Glutamate + Phenylpyruvate in the cytosol. L-Phenylalanine:2-oxoglutarate aminotransferase (EC 2.6.1.1, 2.6.1.57, 2.6.1.27), encoded by NC_011144_1_1853966_1852809 or NC_011144_1_2597668_2598834.

Subsystem: L-homophenylalanine biosynthesis